AGORA2 Enterobacter hormaechei YT2: Transport, periplasmatic (part 1 of 2)
Organism: Enterobacter hormaechei YT2
458 reactions.

1. (S)-propane-1,2-diol diffusion extracellular to periplasm
   (S)-propane-1,2-diol [extracellular space] ⇌ (S)-propane-1,2-diol [periplasm]

2. S-Propane-1,2-diol facilitated transport, periplasmatic
   (S)-propane-1,2-diol [periplasm] ⇌ (S)-propane-1,2-diol [cytosol]

3. 1,5-Diaminopentane diffusion extracellular to periplasm
   1,5-Diaminopentane [extracellular space] ⇌ 1,5-Diaminopentane [periplasm]

4. 1,5-Diaminopentane (cadaverine) export, periplasmatic
   1,5-Diaminopentane [cytosol] → 1,5-Diaminopentane [periplasm]

5. meso-2,6-Diaminoheptanedioate diffusion extracellular to periplasm
   meso-2,6-Diaminoheptanedioate [extracellular space] ⇌ meso-2,6-Diaminoheptanedioate [periplasm]

6. meso-2,6-Diaminoheptanedioate transport via proton symport, reversible, periplasmatic
   meso-2,6-Diaminoheptanedioate [periplasm] + H+ [periplasm] ⇌ meso-2,6-Diaminoheptanedioate [cytosol] + H+ [cytosol]

7. 2-Dehydro-3-deoxy-D-gluconate diffusion extracellular to periplasm
   2-Dehydro-3-deoxy-D-gluconate [extracellular space] ⇌ 2-Dehydro-3-deoxy-D-gluconate [periplasm]

8. 2-dehydro-3-deoxy-D-gluconate transport via proton symport, reversible, periplasmatic
   2-Dehydro-3-deoxy-D-gluconate [periplasm] + H+ [periplasm] ⇌ 2-Dehydro-3-deoxy-D-gluconate [cytosol] + H+ [cytosol]

9. 2-Demethylmenaquinone 8 diffusion extracellular to periplasm
   2-Demethylmenaquinone 8 [extracellular space] ⇌ 2-Demethylmenaquinone 8 [periplasm]

10. 2-Demethylmenaquinone 8 uptake via ABC transporter, periplasmatic
   2-Demethylmenaquinone 8 [periplasm] + ATP [cytosol] + H2O [cytosol] → 2-Demethylmenaquinone 8 [cytosol] + ADP [cytosol] + H+ [cytosol] + phosphate [cytosol]

11. (3,4-dihydroxyphenyl)acetate diffusion extracellular to periplasm
   (3,4-dihydroxyphenyl)acetate [extracellular space] ⇌ (3,4-dihydroxyphenyl)acetate [periplasm]

12. (3,4-dihydroxyphenyl)acetate transport in via proton symport reversible, periplasmatic
   (3,4-dihydroxyphenyl)acetate [periplasm] + H+ [periplasm] ⇌ (3,4-dihydroxyphenyl)acetate [cytosol] + H+ [cytosol]

13. L-dopa diffusion extracellular to periplasm
   L-dopa [extracellular space] ⇌ L-dopa [periplasm]

14. L-Dopa transport in via proton symport, periplasmatic
   L-dopa [periplasm] + H+ [periplasm] → L-dopa [cytosol] + H+ [cytosol]

15. L-Dopa/Dopamine antiport, periplasmatic
   L-dopa [periplasm] + Dopamine [cytosol] ⇌ L-dopa [cytosol] + Dopamine [periplasm]

16. Dopamine diffusion extracellular to periplasm
   Dopamine [extracellular space] ⇌ Dopamine [periplasm]

17. 3-Hydroxyphenylacetate diffusion extracellular to periplasm
   3-Hydroxyphenylacetate [extracellular space] ⇌ 3-Hydroxyphenylacetate [periplasm]

18. 3-Hydroxyphenylacetate transport in via proton symport reversible, periplasmatic
   3-Hydroxyphenylacetate [periplasm] + H+ [periplasm] ⇌ 3-Hydroxyphenylacetate [cytosol] + H+ [cytosol]

19. 3-methyl-2-oxopentanoate diffusion extracellular to periplasm
   3-methyl-2-oxopentanoate [extracellular space] ⇌ 3-methyl-2-oxopentanoate [periplasm]

20. 3-Methyl-2-oxopentanoate transport via proton symport reversible, periplasmatic
   3-methyl-2-oxopentanoate [periplasm] + H+ [periplasm] ⇌ 3-methyl-2-oxopentanoate [cytosol] + H+ [cytosol]

21. 4-Aminobenzoate diffusion extracellular to periplasm
   4-Aminobenzoate [extracellular space] ⇌ 4-Aminobenzoate [periplasm]

22. 4-aminobenzoic acid transport via proton symport, periplasmatic
   4-Aminobenzoate [periplasm] + H+ [periplasm] → 4-Aminobenzoate [cytosol] + H+ [cytosol]

23. (4-hydroxyphenyl)acetaldehyde diffusion extracellular to periplasm
   (4-hydroxyphenyl)acetaldehyde [extracellular space] ⇌ (4-hydroxyphenyl)acetaldehyde [periplasm]

24. (4-hydroxyphenyl)acetaldehyde transport in via proton symport reversible, periplasmatic
   (4-hydroxyphenyl)acetaldehyde [periplasm] + H+ [periplasm] ⇌ (4-hydroxyphenyl)acetaldehyde [cytosol] + H+ [cytosol]

25. 5-aminosalicylic acid (Mesalamine) diffusion extracellular to periplasm
   5-Aminosalicylic Acid (Mesalamine) [extracellular space] ⇌ 5-Aminosalicylic Acid (Mesalamine) [periplasm]

26. 5-aminosalicylic acid permease, periplasmatic
   5-Aminosalicylic Acid (Mesalamine) [periplasm] ⇌ 5-Aminosalicylic Acid (Mesalamine) [cytosol]

27. 5-Fluorouracil diffusion extracellular to periplasm
   5-Fluorouracil [extracellular space] ⇌ 5-Fluorouracil [periplasm]

28. 5-Fluorouracil transport via Faciliated Diffusion, periplasmatic
   5-Fluorouracil [periplasm] ⇌ 5-Fluorouracil [cytosol]

29. 5-hydroxy-L-tryptophan diffusion extracellular to periplasm
   5-hydroxy-L-tryptophan [extracellular space] ⇌ 5-hydroxy-L-tryptophan [periplasm]

30. L-Dopa transport in via proton symport, periplasmatic
   5-hydroxy-L-tryptophan [periplasm] + H+ [periplasm] → 5-hydroxy-L-tryptophan [cytosol] + H+ [cytosol]

31. 7-Aminoclonazepam diffusion extracellular to periplasm
   7-Aminoclonazepam [extracellular space] ⇌ 7-Aminoclonazepam [periplasm]

32. N-Acetyl-5-Aminosalicylic Acid permease, periplasmatic
   N-Acetyl-5-Aminosalicylic Acid [cytosol] ⇌ N-Acetyl-5-Aminosalicylic Acid [periplasm]

33. N-Acetyl-5-Aminosalicylic Acid diffusion extracellular to periplasm
   N-Acetyl-5-Aminosalicylic Acid [extracellular space] ⇌ N-Acetyl-5-Aminosalicylic Acid [periplasm]

34. acetaldehyde diffusion extracellular to periplasm
   Acetaldehyde [extracellular space] ⇌ Acetaldehyde [periplasm]

35. Acetaldehyde Reversible Transport, periplasmatic
   Acetaldehyde [periplasm] ⇌ Acetaldehyde [cytosol]

36. N-acetyl-D-glucosamine diffusion extracellular to periplasm
   N-acetyl-D-glucosamine [extracellular space] ⇌ N-acetyl-D-glucosamine [periplasm]

37. N-acetylglucosamine transport via proton symport irreversible, periplasmatic
   N-acetyl-D-glucosamine [periplasm] + H+ [periplasm] → N-acetyl-D-glucosamine [cytosol] + H+ [cytosol]

38. N-Acetyl-D-glucosamine transport via PEP:Pyr PTS, periplasmatic
   N-acetyl-D-glucosamine [periplasm] + Phosphoenolpyruvate [cytosol] → N-acetyl-D-glucosamine 6-phosphate(2-) [cytosol] + Pyruvate [cytosol]

39. N-Acetylisoniazid permease, periplasmatic
   N-Acetylisoniazid [cytosol] ⇌ N-Acetylisoniazid [periplasm]

40. N-Acetylisoniazid diffusion extracellular to periplasm
   N-Acetylisoniazid [extracellular space] ⇌ N-Acetylisoniazid [periplasm]

41. (R)-Acetoin diffusion extracellular to periplasm
   (R)-Acetoin [extracellular space] ⇌ (R)-Acetoin [periplasm]

42. R acetoin diffusion, periplasmatic
   (R)-Acetoin [periplasm] ⇌ (R)-Acetoin [cytosol]

43. acetate diffusion extracellular to periplasm
   Acetate [extracellular space] ⇌ Acetate [periplasm]

44. acetate transporter, periplasmatic
   Acetate [periplasm] ⇌ Acetate [cytosol]

45. Adenosine diffusion extracellular to periplasm
   Adenosine [extracellular space] ⇌ Adenosine [periplasm]

46. Adenosine Transport Cnt3, periplasmatic
   Adenosine [periplasm] + H+ [periplasm] ⇌ Adenosine [cytosol] + H+ [cytosol]

47. Adenosylcobalamin diffusion extracellular to periplasm
   Adenosylcobalamin [extracellular space] ⇌ Adenosylcobalamin [periplasm]

48. Adenosylcobalamin transport via ABC system, periplasmatic
   Adenosylcobalamin [periplasm] + ATP [cytosol] + H2O [cytosol] → Adenosylcobalamin [cytosol] + ADP [cytosol] + H+ [cytosol] + phosphate [cytosol]

49. 2-Oxoglutarate diffusion extracellular to periplasm
   2-Oxoglutarate [extracellular space] ⇌ 2-Oxoglutarate [periplasm]

50. 2-oxoglutarate reversible transport via symport, periplasmatic
   2-Oxoglutarate [periplasm] + H+ [periplasm] ⇌ 2-Oxoglutarate [cytosol] + H+ [cytosol]

51. L-alanyl-L-aspartate diffusion extracellular to periplasm
   L-alanyl-L-aspartate [extracellular space] ⇌ L-alanyl-L-aspartate [periplasm]

52. L-alanyl-L-aspartate transport via ABC system, periplasmatic
   L-alanyl-L-aspartate [periplasm] + ATP [cytosol] + H2O [cytosol] → ADP [cytosol] + L-alanyl-L-aspartate [cytosol] + H+ [cytosol] + phosphate [cytosol]

53. L-alanyl-L-glutamine diffusion extracellular to periplasm
   L-alanyl-L-glutamine [extracellular space] ⇌ L-alanyl-L-glutamine [periplasm]

54. L-alanyl-L-glutamine transport via ABC system, periplasmatic
   L-alanyl-L-glutamine [periplasm] + ATP [cytosol] + H2O [cytosol] → ADP [cytosol] + L-alanyl-L-glutamine [cytosol] + H+ [cytosol] + phosphate [cytosol]

55. L-alanyl-L-glutamate diffusion extracellular to periplasm
   L-alanyl-L-glutamate [extracellular space] ⇌ L-alanyl-L-glutamate [periplasm]

56. L-alanyl-L-glutamate transport via ABC system, periplasmatic
   L-alanyl-L-glutamate [periplasm] + ATP [cytosol] + H2O [cytosol] → ADP [cytosol] + L-alanyl-L-glutamate [cytosol] + H+ [cytosol] + phosphate [cytosol]

57. L-alanylglycine diffusion extracellular to periplasm
   L-alanylglycine [extracellular space] ⇌ L-alanylglycine [periplasm]

58. L-alanylglycine transport via ABC system, periplasmatic
   L-alanylglycine [periplasm] + ATP [cytosol] + H2O [cytosol] → ADP [cytosol] + L-alanylglycine [cytosol] + H+ [cytosol] + phosphate [cytosol]

59. L-alanyl-L-histidine diffusion extracellular to periplasm
   L-alanyl-L-histidine [extracellular space] ⇌ L-alanyl-L-histidine [periplasm]

60. L-alanyl-L-histidine transport via ABC system, periplasmatic
   L-alanyl-L-histidine [periplasm] + ATP [cytosol] + H2O [cytosol] → ADP [cytosol] + L-alanyl-L-histidine [cytosol] + H+ [cytosol] + phosphate [cytosol]

61. L-alanyl-L-leucine diffusion extracellular to periplasm
   L-alanyl-L-leucine [extracellular space] ⇌ L-alanyl-L-leucine [periplasm]

62. L-alanyl-L-leucine transport via ABC system, periplasmatic
   L-alanyl-L-leucine [periplasm] + ATP [cytosol] + H2O [cytosol] → ADP [cytosol] + L-alanyl-L-leucine [cytosol] + H+ [cytosol] + phosphate [cytosol]

63. L-alanyl-L-threonine diffusion extracellular to periplasm
   L-alanyl-L-threonine [extracellular space] ⇌ L-alanyl-L-threonine [periplasm]

64. L-alanyl-L-threonine transport via ABC system, periplasmatic
   L-alanyl-L-threonine [periplasm] + ATP [cytosol] + H2O [cytosol] → ADP [cytosol] + L-alanyl-L-threonine [cytosol] + H+ [cytosol] + phosphate [cytosol]

65. D-alanine diffusion extracellular to periplasm
   D-alanine [extracellular space] ⇌ D-alanine [periplasm]

66. D-Alanine Transport via Proton Symport, periplasmatic
   D-alanine [periplasm] + H+ [periplasm] ⇌ D-alanine [cytosol] + H+ [cytosol]

67. L-alanine diffusion extracellular to periplasm
   L-alanine [extracellular space] ⇌ L-alanine [periplasm]

68. Transport of Alanine via Pat4, periplasmatic
   L-alanine [periplasm] ⇌ L-alanine [cytosol]

69. L-alanine transport in via proton symport, periplasmatic
   L-alanine [periplasm] + H+ [periplasm] → L-alanine [cytosol] + H+ [cytosol]

70. Alanine-Sodium Symporter, periplasmatic
   L-alanine [periplasm] + Sodium [periplasm] → L-alanine [cytosol] + Sodium [cytosol]

71. Allantoin diffusion extracellular to periplasm
   Allantoin [extracellular space] ⇌ Allantoin [periplasm]

72. Allatoin transport in via proton symport, periplasmatic
   Allantoin [periplasm] + H+ [periplasm] ⇌ Allantoin [cytosol] + H+ [cytosol]

73. 7-Amino Nitrozepam diffusion extracellular to periplasm
   7-Amino Nitrozepam [extracellular space] ⇌ 7-Amino Nitrozepam [periplasm]

74. L-arabinose diffusion extracellular to periplasm
   L-arabinose [extracellular space] ⇌ L-arabinose [periplasm]

75. L-arabinose transport via ABC system, periplasmatic, EC 3.6.3.17
   L-arabinose [periplasm] + ATP [cytosol] + H2O [cytosol] → ADP [cytosol] + L-arabinose [cytosol] + H+ [cytosol] + phosphate [cytosol]

76. L-arabinose transport via proton symport, periplasmatic
   L-arabinose [periplasm] + H+ [periplasm] ⇌ L-arabinose [cytosol] + H+ [cytosol]

77. Arbutin diffusion extracellular to periplasm
   Arbutin [extracellular space] ⇌ Arbutin [periplasm]

78. arbutin transport via PEP:Pyr PTS, periplasmatic
   Arbutin [periplasm] + Phosphoenolpyruvate [cytosol] → Arbutin 6-phosphate [cytosol] + Pyruvate [cytosol]

79. L-arginine diffusion extracellular to periplasm
   L-arginine [extracellular space] ⇌ L-arginine [periplasm]

80. Y+Lat2 Utilized Transport, periplasmatic
   L-arginine [periplasm] + Ornithine [cytosol] ⇌ L-arginine [cytosol] + Ornithine [periplasm]

81. ornithine transport via ABC system, periplasmatic, EC 3.6.3.21
   ATP [cytosol] + H2O [cytosol] + Ornithine [periplasm] → ADP [cytosol] + H+ [cytosol] + Ornithine [cytosol] + phosphate [cytosol]

82. putrescine/ornithine antiporter, periplasmatic
   Ornithine [cytosol] + Putrescine [periplasm] ⇌ Ornithine [periplasm] + Putrescine [cytosol]

83. Ornithine diffusion extracellular to periplasm
   Ornithine [extracellular space] ⇌ Ornithine [periplasm]

84. putrescine excretion (cytosol to extracellular), periplasmatic
   Putrescine [cytosol] → Putrescine [periplasm]

85. Putrescine-ABC transport, periplasmatic, EC 3.6.3.31
   ATP [cytosol] + H2O [cytosol] + Putrescine [periplasm] → ADP [cytosol] + H+ [cytosol] + phosphate [cytosol] + Putrescine [cytosol]

86. putrescine transport in via proton symport, periplasmatic
   H+ [periplasm] + Putrescine [periplasm] → H+ [cytosol] + Putrescine [cytosol]

87. Putrescine diffusion extracellular to periplasm
   Putrescine [extracellular space] ⇌ Putrescine [periplasm]

88. arsenite diffusion extracellular to periplasm
   arsenite [extracellular space] ⇌ arsenite [periplasm]

89. arsenite transport via diffusion, periplasmatic
   arsenite [periplasm] ⇌ arsenite [cytosol]

90. arsenate diffusion extracellular to periplasm
   arsenate [extracellular space] ⇌ arsenate [periplasm]

91. Arsenate transport via permease, periplasmatic
   arsenate [periplasm] ⇌ arsenate [cytosol]

92. L-aspartate diffusion extracellular to periplasm
   L-aspartate [extracellular space] ⇌ L-aspartate [periplasm]

93. L-aspartate transport via ABC system, periplasmatic, EC 3.6.3.21
   L-aspartate [periplasm] + ATP [cytosol] + H2O [cytosol] → ADP [cytosol] + L-aspartate [cytosol] + H+ [cytosol] + phosphate [cytosol]

94. L-asparate transport via proton symport (3 H), periplasmatic
   L-aspartate [periplasm] + 3 H+ [periplasm] → L-aspartate [cytosol] + 3 H+ [cytosol]

95. L-aspartate transport in via proton symport, periplasmatic
   L-aspartate [periplasm] + H+ [periplasm] → L-aspartate [cytosol] + H+ [cytosol]

96. R 2 3 Butanediol diffusion extracellular to periplasm
   R R 2 3 Butanediol [extracellular space] ⇌ R R 2 3 Butanediol [periplasm]

97. R R butanediol transport inout via diffusion reversible, periplasmatic
   R R 2 3 Butanediol [cytosol] ⇌ R R 2 3 Butanediol [periplasm]

98. butanesulfonate diffusion extracellular to periplasm
   butanesulfonate [extracellular space] ⇌ butanesulfonate [periplasm]

99. butanesulfonate transport via ABC system, periplasmatic
   ATP [cytosol] + butanesulfonate [periplasm] + H2O [cytosol] → ADP [cytosol] + butanesulfonate [cytosol] + H+ [cytosol] + phosphate [cytosol]

100. calcium(2+) diffusion extracellular to periplasm, EC 3.6.3.8
   calcium(2+) [extracellular space] ⇌ calcium(2+) [periplasm]

101. Calcium transport via proton antiport, irreversible, periplasmatic
   calcium(2+) [periplasm] + H+ [cytosol] → calcium(2+) [cytosol] + H+ [periplasm]

102. Cob(I)alamin diffusion extracellular to periplasm
   Cob(I)alamin [extracellular space] ⇌ Cob(I)alamin [periplasm]

103. Cob(1)alamin transport via ABC system, periplasmatic, EC 3.6.3.33
   ATP [cytosol] + Cob(I)alamin [periplasm] + H2O [cytosol] → ADP [cytosol] + Cob(I)alamin [cytosol] + H+ [cytosol] + phosphate [cytosol]

104. Cob(II)alamin diffusion extracellular to periplasm
   Cob(II)alamin [extracellular space] ⇌ Cob(II)alamin [periplasm]

105. Cob(II)alamin transport via ABC system, periplasmatic
   ATP [cytosol] + Cob(II)alamin [periplasm] + H2O [cytosol] → ADP [cytosol] + Cob(II)alamin [cytosol] + H+ [cytosol] + phosphate [cytosol]

106. cadmium transport out via ABC system, periplasmatic
   ATP [cytosol] + Cadmium [cytosol] + H2O [cytosol] → ADP [cytosol] + Cadmium [periplasm] + H+ [cytosol] + phosphate [cytosol]

107. Cadmium diffusion extracellular to periplasm
   Cadmium [extracellular space] ⇌ Cadmium [periplasm]

108. cellobiose diffusion extracellular to periplasm
   cellobiose [extracellular space] ⇌ cellobiose [periplasm]

109. cellobiose transport via PEPPyr PTS, periplasmatic
   cellobiose [periplasm] + Phosphoenolpyruvate [cytosol] → 6-Phospho-beta-D-glucosyl-(1,4)-D-glucose [cytosol] + Pyruvate [cytosol]

110. L-cysteinylglycine diffusion extracellular to periplasm
   L-cysteinylglycine [extracellular space] ⇌ L-cysteinylglycine [periplasm]

111. L-cysteinylglycine transport via ABC system, periplasmatic
   ATP [cytosol] + L-cysteinylglycine [periplasm] + H2O [cytosol] → ADP [cytosol] + L-cysteinylglycine [cytosol] + H+ [cytosol] + phosphate [cytosol]

112. Chloramphenicol diffusion extracellular to periplasm
   Chloramphenicol [extracellular space] ⇌ Chloramphenicol [periplasm]

113. Choline diffusion extracellular to periplasm
   Choline [extracellular space] ⇌ Choline [periplasm]

114. choline transport via proton symport, reversible, periplasmatic
   Choline [periplasm] + H+ [periplasm] ⇌ Choline [cytosol] + H+ [cytosol]

115. Citrate diffusion extracellular to periplasm
   Citrate [extracellular space] ⇌ Citrate [periplasm]

116. citrate transport in via proton symport, periplasmatic
   Citrate [periplasm] + H+ [periplasm] → Citrate [cytosol] + H+ [cytosol]

117. Citrate transport via succinate antiport, periplasmatic
   Citrate [periplasm] + Succinate [cytosol] ⇌ Citrate [cytosol] + Succinate [periplasm]

118. Succintate transport via proton symport (3 H), periplasmatic
   3 H+ [periplasm] + Succinate [periplasm] → 3 H+ [cytosol] + Succinate [cytosol]

119. succinate transport via proton symport, periplasmatic
   H+ [periplasm] + Succinate [periplasm] ⇌ H+ [cytosol] + Succinate [cytosol]

120. Succinate diffusion extracellular to periplasm
   Succinate [extracellular space] ⇌ Succinate [periplasm]

121. Chloride diffusion extracellular to periplasm
   Chloride [extracellular space] ⇌ Chloride [periplasm]

122. Major Facilitator(MFS) TCDB:2.A.1.14.6, periplasmatic
   Chloride [periplasm] ⇌ Chloride [cytosol]

123. carbon dioxide diffusion extracellular to periplasm
   CO2 [extracellular space] ⇌ CO2 [periplasm]

124. CO2 Transporter via Diffusion, periplasmatic
   CO2 [periplasm] ⇌ CO2 [cytosol]

125. Co2+ diffusion extracellular to periplasm
   Co2+ [extracellular space] ⇌ Co2+ [periplasm]

126. cobalt transport in/out via permease (no H+), periplasmatic
   Co2+ [cytosol] ⇌ Co2+ [periplasm]

127. cytosine diffusion extracellular to periplasm
   cytosine [extracellular space] ⇌ cytosine [periplasm]

128. cytosine transport inout via proton symporter, periplasmatic
   cytosine [periplasm] + H+ [periplasm] ⇌ cytosine [cytosol] + H+ [cytosol]

129. Cu2+ diffusion extracellular to periplasm
   Cu2+ [extracellular space] ⇌ Cu2+ [periplasm]

130. Copper transport via ABC system, periplasmatic
   ATP [cytosol] + Cu2+ [periplasm] + H2O [cytosol] → ADP [cytosol] + Cu2+ [cytosol] + H+ [cytosol] + phosphate [cytosol]

131. Copper export via ATPase, periplasmatic
   ATP [cytosol] + Cu2+ [cytosol] + H2O [cytosol] → ADP [cytosol] + Cu2+ [periplasm] + H+ [cytosol] + phosphate [cytosol]

132. Cytidine diffusion extracellular to periplasm
   Cytidine [extracellular space] ⇌ Cytidine [periplasm]

133. Cytidine Transport in via Proton Symport, Reversible, periplasmatic
   Cytidine [periplasm] + H+ [periplasm] ⇌ Cytidine [cytosol] + H+ [cytosol]

134. Clonazepam diffusion extracellular to periplasm
   Clonazepam [extracellular space] ⇌ Clonazepam [periplasm]

135. diacetyl transport out via proton antiport, periplasmatic
   Diacetyl [cytosol] + H+ [periplasm] → Diacetyl [periplasm] + H+ [cytosol]

136. Diacetyl diffusion extracellular to periplasm
   Diacetyl [extracellular space] ⇌ Diacetyl [periplasm]

137. 2-deoxyadenosine diffusion extracellular to periplasm
   2-deoxyadenosine [extracellular space] ⇌ 2-deoxyadenosine [periplasm]

138. deoxyadenosine transport in via proton symport reversible, periplasmatic
   2-deoxyadenosine [periplasm] + H+ [periplasm] ⇌ 2-deoxyadenosine [cytosol] + H+ [cytosol]

139. Deoxycytidine diffusion extracellular to periplasm
   Deoxycytidine [extracellular space] ⇌ Deoxycytidine [periplasm]

140. deoxycytidine transport in via proton symport reversible, periplasmatic
   Deoxycytidine [periplasm] + H+ [periplasm] ⇌ Deoxycytidine [cytosol] + H+ [cytosol]

141. Gemcitabine diffusion extracellular to periplasm
   Gemcitabine [extracellular space] ⇌ Gemcitabine [periplasm]

142. Cytidine Deaminase (Gemcitabine), periplasmatic
   Gemcitabine + H2O + H+ → 2,2-Difluorodeoxyuridine + Ammonium  (periplasm)

143. 2,2-Difluorodeoxyuridine diffusion extracellular to periplasm
   2,2-Difluorodeoxyuridine [extracellular space] ⇌ 2,2-Difluorodeoxyuridine [periplasm]

144. Deoxyguanosine diffusion extracellular to periplasm
   Deoxyguanosine [extracellular space] ⇌ Deoxyguanosine [periplasm]

145. deoxyguanosine transport in via proton symport, periplasmatic
   Deoxyguanosine [periplasm] + H+ [periplasm] → Deoxyguanosine [cytosol] + H+ [cytosol]

146. Deoxyinosine diffusion extracellular to periplasm
   Deoxyinosine [extracellular space] ⇌ Deoxyinosine [periplasm]

147. deoxyinosine transport in via proton symport, periplasmatic
   Deoxyinosine [periplasm] + H+ [periplasm] → Deoxyinosine [cytosol] + H+ [cytosol]

148. Dimethyl sulfoxide diffusion extracellular to periplasm
   Dimethyl sulfoxide [extracellular space] ⇌ Dimethyl sulfoxide [periplasm]

149. Dimethyl sulfide diffusion extracellular to periplasm
   Dimethyl sulfide [extracellular space] ⇌ Dimethyl sulfide [periplasm]

150. Dopamine transport out via proton symport, periplasmatic
   Dopamine [cytosol] + H+ [cytosol] → Dopamine [periplasm] + H+ [periplasm]

151. 2-deoxy-D-ribose diffusion extracellular to periplasm
   2-deoxy-D-ribose [extracellular space] ⇌ 2-deoxy-D-ribose [periplasm]

152. Deoxyribose transport via ABC system, periplasmatic
   ATP [cytosol] + 2-deoxy-D-ribose [periplasm] + H2O [cytosol] → ADP [cytosol] + 2-deoxy-D-ribose [cytosol] + H+ [cytosol] + phosphate [cytosol]

153. Deoxyuridine diffusion extracellular to periplasm
   Deoxyuridine [extracellular space] ⇌ Deoxyuridine [periplasm]

154. deoxyuridine transport in via proton symport, periplasmatic
   Deoxyuridine [periplasm] + H+ [periplasm] → Deoxyuridine [cytosol] + H+ [cytosol]

155. ethanesulfonate diffusion extracellular to periplasm
   ethanesulfonate [extracellular space] ⇌ ethanesulfonate [periplasm]

156. ethanesulfonate transport via ABC system, periplasmatic
   ATP [cytosol] + ethanesulfonate [periplasm] + H2O [cytosol] → ADP [cytosol] + ethanesulfonate [cytosol] + H+ [cytosol] + phosphate [cytosol]

157. ethanol diffusion extracellular to periplasm
   Ethanol [extracellular space] ⇌ Ethanol [periplasm]

158. ethanol reversible transport via proton symport, periplasmatic
   Ethanol [periplasm] + H+ [periplasm] ⇌ Ethanol [cytosol] + H+ [cytosol]

159. 5-Fluorocytosine diffusion extracellular to periplasm
   5-Fluorocytosine [extracellular space] ⇌ 5-Fluorocytosine [periplasm]

160. 5-fluorocytosine transport via Faciliated Diffusion, periplasmatic
   5-Fluorocytosine [periplasm] ⇌ 5-Fluorocytosine [cytosol]

161. Fe2+ diffusion extracellular to periplasm
   Fe2+ [extracellular space] ⇌ Fe2+ [periplasm]

162. iron (II) transport via ABC system, periplasmatic
   ATP [cytosol] + Fe2+ [periplasm] + H2O [cytosol] → ADP [cytosol] + Fe2+ [cytosol] + H+ [cytosol] + phosphate [cytosol]

163. Fe3+ diffusion extracellular to periplasm
   Fe3+ [extracellular space] ⇌ Fe3+ [periplasm]

164. iron (III) transport via ABC system, periplasmatic, EC 3.6.3.30
   ATP [cytosol] + Fe3+ [periplasm] + H2O [cytosol] → ADP [cytosol] + Fe3+ [cytosol] + H+ [cytosol] + phosphate [cytosol]

165. iron III transport, periplasmatic
   Fe3+ [periplasm] → Fe3+ [cytosol]

166. Ferrichrome diffusion extracellular to periplasm
   Ferrichrome [extracellular space] ⇌ Ferrichrome [periplasm]

167. Ferrichrome transport via ABC module, periplasmatic, EC 3.6.3.34
   ATP [cytosol] + Ferrichrome [periplasm] + H2O [cytosol] → ADP [cytosol] + Ferrichrome [cytosol] + H+ [cytosol] + phosphate [cytosol]

168. Formate diffusion extracellular to periplasm
   Formate [extracellular space] ⇌ Formate [periplasm]

169. formate transport via diffusion, periplasmatic
   Formate [periplasm] ⇌ Formate [cytosol]

170. D-Fructose diffusion extracellular to periplasm
   D-Fructose [extracellular space] ⇌ D-Fructose [periplasm]

171. D-fructose transport via PEP:Pyr PTS, periplasmatic
   D-Fructose [periplasm] + Phosphoenolpyruvate [cytosol] → D-Fructose 1-phosphate [cytosol] + Pyruvate [cytosol]

172. L-Fucose 1-phosphate diffusion extracellular to periplasm
   L-Fucose 1-phosphate [extracellular space] ⇌ L-Fucose 1-phosphate [periplasm]

173. Fucose 1-phosphate transport via phosphate antiport, periplasmatic
   L-Fucose 1-phosphate [periplasm] + 2 phosphate [cytosol] ⇌ L-Fucose 1-phosphate [cytosol] + 2 phosphate [periplasm]

174. Fumarate diffusion extracellular to periplasm
   Fumarate [extracellular space] ⇌ Fumarate [periplasm]

175. fumarate reversible transport via symport, periplasmatic
   Fumarate [periplasm] + H+ [periplasm] ⇌ Fumarate [cytosol] + H+ [cytosol]

176. D-Glucose 6-phosphate diffusion extracellular to periplasm
   D-Glucose 6-phosphate [extracellular space] ⇌ D-Glucose 6-phosphate [periplasm]

177. Glucose-6-phosphate transport via phosphate antiport, periplasmatic
   D-Glucose 6-phosphate [periplasm] + 2 phosphate [cytosol] → D-Glucose 6-phosphate [cytosol] + 2 phosphate [periplasm]

178. D-Galactonate diffusion extracellular to periplasm
   D-Galactonate [extracellular space] ⇌ D-Galactonate [periplasm]

179. D-galactonate transport via proton symport, reversible, periplasmatic
   D-Galactonate [periplasm] + H+ [periplasm] ⇌ D-Galactonate [cytosol] + H+ [cytosol]

180. D-Galactarate diffusion extracellular to periplasm
   D-Galactarate [extracellular space] ⇌ D-Galactarate [periplasm]

181. galactarate transport in via proton symport, periplasmatic
   D-Galactarate [periplasm] + H+ [periplasm] ⇌ D-Galactarate [cytosol] + H+ [cytosol]

182. galactitol diffusion extracellular to periplasm
   galactitol [extracellular space] ⇌ galactitol [periplasm]

183. Galactitol transport via PEP:Pyr PTS, periplasmatic
   galactitol [periplasm] + Phosphoenolpyruvate [cytosol] → Galactitol 1-phosphate [cytosol] + Pyruvate [cytosol]

184. galacturonate transport in via proton symport, periplasmatic
   D-Galacturonate [cytosol] + H+ [cytosol] ⇌ D-Galacturonate [periplasm] + H+ [periplasm]

185. D-Galacturonate diffusion extracellular to periplasm
   D-Galacturonate [extracellular space] ⇌ D-Galacturonate [periplasm]

186. D-Galactose diffusion extracellular to periplasm
   D-Galactose [extracellular space] ⇌ D-Galactose [periplasm]

187. D-galactose transport via ABC system, periplasmatic, EC 3.6.3.17
   ATP [cytosol] + D-Galactose [periplasm] + H2O [cytosol] → ADP [cytosol] + D-Galactose [cytosol] + H+ [cytosol] + phosphate [cytosol]

188. Galactose Transport (Uniport), periplasmatic
   D-Galactose [periplasm] ⇌ D-Galactose [cytosol]

189. D-Galactose Transport via Proton Symport, periplasmatic
   D-Galactose [periplasm] + 2 H+ [periplasm] → D-Galactose [cytosol] + 2 H+ [cytosol]

190. D-Glucosamine diffusion extracellular to periplasm
   D-Glucosamine [extracellular space] ⇌ D-Glucosamine [periplasm]

191. D-glucosamine transport via PEP:Pyr PTS, periplasmatic
   D-Glucosamine [periplasm] + Phosphoenolpyruvate [cytosol] → D-Glucosamine 6-phosphate [cytosol] + Pyruvate [cytosol]

192. glucosamine transport (proton symport), periplasmatic
   D-Glucosamine [periplasm] + H+ [periplasm] ⇌ D-Glucosamine [cytosol] + H+ [cytosol]

193. glycolaldehyde diffusion extracellular to periplasm
   glycolaldehyde [extracellular space] ⇌ glycolaldehyde [periplasm]

194. Glycoaldehydye reversible transport, periplasmatic
   glycolaldehyde [periplasm] ⇌ glycolaldehyde [cytosol]

195. D-gluconate diffusion extracellular to periplasm
   D-gluconate [extracellular space] ⇌ D-gluconate [periplasm]

196. D-gluconate transport via proton symport, reversible, periplasmatic
   D-gluconate [periplasm] + H+ [periplasm] ⇌ D-gluconate [cytosol] + H+ [cytosol]

197. D-glucarate(2-) diffusion extracellular to periplasm
   D-glucarate(2-) [extracellular space] ⇌ D-glucarate(2-) [periplasm]

198. glucarate transport in via proton symport, periplasmatic
   D-glucarate(2-) [periplasm] + H+ [periplasm] ⇌ D-glucarate(2-) [cytosol] + H+ [cytosol]

199. D-glucuronate diffusion extracellular to periplasm
   D-glucuronate [extracellular space] ⇌ D-glucuronate [periplasm]

200. glucuronate transport in via proton symport, periplasmatic
   D-glucuronate [periplasm] + H+ [periplasm] ⇌ D-glucuronate [cytosol] + H+ [cytosol]

201. D-glucose diffusion extracellular to periplasm
   D-glucose [extracellular space] ⇌ D-glucose [periplasm]

202. D-glucose transport via ABC system, periplasmatic, EC 3.6.3.17
   ATP [cytosol] + D-glucose [periplasm] + H2O [cytosol] → ADP [cytosol] + D-glucose [cytosol] + H+ [cytosol] + phosphate [cytosol]

203. D-glucose transport via PEP:Pyr PTS, periplasmatic
   D-glucose [periplasm] + Phosphoenolpyruvate [cytosol] → D-Glucose 6-phosphate [cytosol] + Pyruvate [cytosol]

204. L-glutamine diffusion extracellular to periplasm
   L-glutamine [extracellular space] ⇌ L-glutamine [periplasm]

205. L-glutamate diffusion extracellular to periplasm
   L-glutamate [extracellular space] ⇌ L-glutamate [periplasm]

206. L-glutamate transport via ABC system, periplasmatic, EC 3.6.3.21
   ATP [cytosol] + L-glutamate [periplasm] + H2O [cytosol] → ADP [cytosol] + L-glutamate [cytosol] + H+ [cytosol] + phosphate [cytosol]

207. L-glutamate transport via proton symport, reversible, periplasmatic
   L-glutamate [periplasm] + H+ [periplasm] ⇌ L-glutamate [cytosol] + H+ [cytosol]

208. Major Facilitator (Mfs) Tcdb:2.A.18.6.3, periplasmatic
   L-glutamate [periplasm] + Sodium [periplasm] → L-glutamate [cytosol] + Sodium [cytosol]

209. Glycyl-L-asparagine diffusion extracellular to periplasm
   Glycyl-L-asparagine [extracellular space] ⇌ Glycyl-L-asparagine [periplasm]

210. Glycyl-L-asparagine transport via ABC system, periplasmatic
   ATP [cytosol] + Glycyl-L-asparagine [periplasm] + H2O [cytosol] → ADP [cytosol] + Glycyl-L-asparagine [cytosol] + H+ [cytosol] + phosphate [cytosol]

211. Glycyl-L-aspartate diffusion extracellular to periplasm
   Glycyl-L-aspartate [extracellular space] ⇌ Glycyl-L-aspartate [periplasm]

212. Glycyl-L-aspartate transport via ABC system, periplasmatic
   ATP [cytosol] + Glycyl-L-aspartate [periplasm] + H2O [cytosol] → ADP [cytosol] + Glycyl-L-aspartate [cytosol] + H+ [cytosol] + phosphate [cytosol]

213. glycine betaine diffusion extracellular to periplasm
   glycine betaine [extracellular space] ⇌ glycine betaine [periplasm]

214. Glycine betaine transport via ABC system, periplasmatic
   ATP [cytosol] + glycine betaine [periplasm] + H2O [cytosol] → ADP [cytosol] + glycine betaine [cytosol] + H+ [cytosol] + phosphate [cytosol]

215. Glycerol 3-phosphate diffusion extracellular to periplasm
   Glycerol 3-phosphate [extracellular space] ⇌ Glycerol 3-phosphate [periplasm]

216. sn-Glycerol 3-phosphate transport via ABC system, periplasmatic, EC 3.6.3.20
   ATP [cytosol] + Glycerol 3-phosphate [periplasm] + H2O [cytosol] → ADP [cytosol] + Glycerol 3-phosphate [cytosol] + H+ [cytosol] + phosphate [cytosol]

217. glycerol-3-phosphate transport in via proton symport, periplasmatic
   Glycerol 3-phosphate [periplasm] + H+ [periplasm] ⇌ Glycerol 3-phosphate [cytosol] + H+ [cytosol]

218. Gly-Cys diffusion extracellular to periplasm
   Gly-Cys [extracellular space] ⇌ Gly-Cys [periplasm]

219. Gly-Cys ABC transporter, periplasmatic
   ATP [cytosol] + Gly-Cys [periplasm] + H2O [cytosol] → ADP [cytosol] + Gly-Cys [cytosol] + H+ [cytosol] + phosphate [cytosol]

220. Glycerol diffusion extracellular to periplasm
   Glycerol [extracellular space] ⇌ Glycerol [periplasm]

221. Glycerol Transport via Channel, periplasmatic
   Glycerol [cytosol] ⇌ Glycerol [periplasm]

222. Glycyl-L-glutamine diffusion extracellular to periplasm
   Glycyl-L-glutamine [extracellular space] ⇌ Glycyl-L-glutamine [periplasm]

223. Glycyl-L-glutamine transport via ABC system, periplasmatic
   ATP [cytosol] + Glycyl-L-glutamine [periplasm] + H2O [cytosol] → ADP [cytosol] + Glycyl-L-glutamine [cytosol] + H+ [cytosol] + phosphate [cytosol]

224. Glycyl-L-glutamate diffusion extracellular to periplasm
   Glycyl-L-glutamate [extracellular space] ⇌ Glycyl-L-glutamate [periplasm]

225. Glycyl-L-glutamate transport via ABC system, periplasmatic
   ATP [cytosol] + Glycyl-L-glutamate [periplasm] + H2O [cytosol] → ADP [cytosol] + Glycyl-L-glutamate [cytosol] + H+ [cytosol] + phosphate [cytosol]

226. Glycylleucine diffusion extracellular to periplasm
   Glycylleucine [extracellular space] ⇌ Glycylleucine [periplasm]

227. Transport of Glycylleucine by the Apical Pept1 Amino Acid Transporters, periplasmatic
   Glycylleucine [periplasm] + H+ [periplasm] → Glycylleucine [cytosol] + H+ [cytosol]